# Fatty acid metabolism - Sorangium cellulosum So0157-2
KEGG pathway scu01212
Organism: Sorangium cellulosum So0157-2 (Prokaryotes > Bacteria > Myxococcota > Sorangium)
Genes are placed on KEGG's reference pathway by orthology. The organism may not use every step.
Class: Pathway map

Fatty acid biosynthesis, elongation (module M00083, complete in this genome):
1) Acetyl-[acyl-carrier protein] + Malonyl-[acyl-carrier protein] => Acetoacetyl-[acp]. Acetyl-[acyl-carrier protein] + Malonyl-[acyl-carrier protein] <=> Acetoacetyl-[acp] + CO2 + Acyl-carrier protein (R04355, EC 2.3.1.179, 2.3.1.41). Catalysed by 3-oxoacyl-[acyl-carrier-protein] synthase I: SCE1572_06405, SCE1572_18670, SCE1572_19235, SCE1572_30535; 3-oxoacyl-[acyl-carrier-protein] synthase II: SCE1572_15115, SCE1572_22915, SCE1572_25000, SCE1572_35275.
2) Acetoacetyl-[acp] => (3R)-3-Hydroxybutanoyl-[acyl-carrier protein]. (3R)-3-Hydroxybutanoyl-[acyl-carrier protein] + NADP+ <=> Acetoacetyl-[acp] + NADPH + H+ (R04533, EC 1.1.1.100). Catalysed by 3-oxoacyl-[acyl-carrier protein] reductase: SCE1572_10430, SCE1572_22925, SCE1572_24535, SCE1572_28700, SCE1572_31220, SCE1572_32535, SCE1572_39910, SCE1572_46120, SCE1572_48730, SCE1572_50575, SCE1572_52440.
3) (3R)-3-Hydroxybutanoyl-[acyl-carrier protein] => But-2-enoyl-[acyl-carrier protein]. (3R)-3-Hydroxybutanoyl-[acyl-carrier protein] <=> But-2-enoyl-[acyl-carrier protein] + H2O (R04428, EC 4.2.1.59). Catalysed by 3-hydroxyacyl-[acyl-carrier-protein] dehydratase: SCE1572_17495.
4) But-2-enoyl-[acyl-carrier protein] => Butyryl-[acp]. Butyryl-[acp] + NAD+ <=> But-2-enoyl-[acyl-carrier protein] + NADH + H+ (R04429, EC 1.3.1.9). Catalysed by enoyl-[acyl-carrier protein] reductase / trans-2-enoyl-CoA reductase (NAD+): SCE1572_36095.
5) Butyryl-[acp] + Malonyl-[acyl-carrier protein] => 3-Oxohexanoyl-[acp]. Butyryl-[acp] + Malonyl-[acyl-carrier protein] <=> 3-Oxohexanoyl-[acp] + CO2 + Acyl-carrier protein (R04952, EC 2.3.1.179, 2.3.1.41). Catalysed by 3-oxoacyl-[acyl-carrier-protein] synthase I: SCE1572_06405, SCE1572_18670, SCE1572_19235, SCE1572_30535; 3-oxoacyl-[acyl-carrier-protein] synthase II: SCE1572_15115, SCE1572_22915, SCE1572_25000, SCE1572_35275.
6) 3-Oxohexanoyl-[acp] => (3R)-3-Hydroxyhexanoyl-[acyl-carrier protein]. (3R)-3-Hydroxyhexanoyl-[acyl-carrier protein] + NADP+ <=> 3-Oxohexanoyl-[acp] + NADPH + H+ (R04953, EC 1.1.1.100). Catalysed by 3-oxoacyl-[acyl-carrier protein] reductase: SCE1572_10430, SCE1572_22925, SCE1572_24535, SCE1572_28700, SCE1572_31220, SCE1572_32535, SCE1572_39910, SCE1572_46120, SCE1572_48730, SCE1572_50575, SCE1572_52440.
7) (3R)-3-Hydroxyhexanoyl-[acyl-carrier protein] => trans-Hex-2-enoyl-[acp]. (3R)-3-Hydroxyhexanoyl-[acyl-carrier protein] <=> trans-Hex-2-enoyl-[acp] + H2O (R04954, EC 4.2.1.59). Catalysed by 3-hydroxyacyl-[acyl-carrier-protein] dehydratase: SCE1572_17495.
8) trans-Hex-2-enoyl-[acp] => Hexanoyl-[acp]. Hexanoyl-[acp] + NAD+ <=> trans-Hex-2-enoyl-[acp] + NADH + H+ (R04955, EC 1.3.1.9). Catalysed by enoyl-[acyl-carrier protein] reductase / trans-2-enoyl-CoA reductase (NAD+): SCE1572_36095.
9) Hexanoyl-[acp] + Malonyl-[acyl-carrier protein] => 3-Oxooctanoyl-[acp]. Hexanoyl-[acp] + Malonyl-[acyl-carrier protein] <=> 3-Oxooctanoyl-[acp] + CO2 + Acyl-carrier protein (R04957, EC 2.3.1.179, 2.3.1.41). Catalysed by 3-oxoacyl-[acyl-carrier-protein] synthase I: SCE1572_06405, SCE1572_18670, SCE1572_19235, SCE1572_30535; 3-oxoacyl-[acyl-carrier-protein] synthase II: SCE1572_15115, SCE1572_22915, SCE1572_25000, SCE1572_35275.
10) 3-Oxooctanoyl-[acp] => (3R)-3-Hydroxyoctanoyl-[acyl-carrier protein]. (3R)-3-Hydroxyoctanoyl-[acyl-carrier protein] + NADP+ <=> 3-Oxooctanoyl-[acp] + NADPH + H+ (R04536, EC 1.1.1.100). Catalysed by 3-oxoacyl-[acyl-carrier protein] reductase: SCE1572_10430, SCE1572_22925, SCE1572_24535, SCE1572_28700, SCE1572_31220, SCE1572_32535, SCE1572_39910, SCE1572_46120, SCE1572_48730, SCE1572_50575, SCE1572_52440.
11) (3R)-3-Hydroxyoctanoyl-[acyl-carrier protein] => trans-Oct-2-enoyl-[acp]. (3R)-3-Hydroxyoctanoyl-[acyl-carrier protein] <=> trans-Oct-2-enoyl-[acp] + H2O (R04537, EC 4.2.1.59). Catalysed by 3-hydroxyacyl-[acyl-carrier-protein] dehydratase: SCE1572_17495.
12) trans-Oct-2-enoyl-[acp] => Octanoyl-[acp]. Octanoyl-[acp] + NAD+ <=> trans-Oct-2-enoyl-[acp] + NADH + H+ (R04958, EC 1.3.1.9). Catalysed by enoyl-[acyl-carrier protein] reductase / trans-2-enoyl-CoA reductase (NAD+): SCE1572_36095.
13) Octanoyl-[acp] + Malonyl-[acyl-carrier protein] => 3-Oxodecanoyl-[acp]. Octanoyl-[acp] + Malonyl-[acyl-carrier protein] <=> 3-Oxodecanoyl-[acp] + CO2 + Acyl-carrier protein (R04960, EC 2.3.1.179, 2.3.1.41). Catalysed by 3-oxoacyl-[acyl-carrier-protein] synthase I: SCE1572_06405, SCE1572_18670, SCE1572_19235, SCE1572_30535; 3-oxoacyl-[acyl-carrier-protein] synthase II: SCE1572_15115, SCE1572_22915, SCE1572_25000, SCE1572_35275.
14) 3-Oxodecanoyl-[acp] => (3R)-3-Hydroxydecanoyl-[acyl-carrier protein]. (3R)-3-Hydroxydecanoyl-[acyl-carrier protein] + NADP+ <=> 3-Oxodecanoyl-[acp] + NADPH (R04534, EC 1.1.1.100). Catalysed by 3-oxoacyl-[acyl-carrier protein] reductase: SCE1572_10430, SCE1572_22925, SCE1572_24535, SCE1572_28700, SCE1572_31220, SCE1572_32535, SCE1572_39910, SCE1572_46120, SCE1572_48730, SCE1572_50575, SCE1572_52440.
15) (3R)-3-Hydroxydecanoyl-[acyl-carrier protein] => trans-Dec-2-enoyl-[acp]. (3R)-3-Hydroxydecanoyl-[acyl-carrier protein] <=> trans-Dec-2-enoyl-[acp] + H2O (R04535, EC 4.2.1.59). Catalysed by 3-hydroxyacyl-[acyl-carrier-protein] dehydratase: SCE1572_17495.
16) trans-Dec-2-enoyl-[acp] => Decanoyl-[acp]. Decanoyl-[acp] + NAD+ <=> trans-Dec-2-enoyl-[acp] + NADH + H+ (R04961, EC 1.3.1.9). Catalysed by enoyl-[acyl-carrier protein] reductase / trans-2-enoyl-CoA reductase (NAD+): SCE1572_36095.
17) Decanoyl-[acp] + Malonyl-[acyl-carrier protein] => 3-Oxododecanoyl-[acp]. Decanoyl-[acp] + Malonyl-[acyl-carrier protein] <=> 3-Oxododecanoyl-[acp] + CO2 + Acyl-carrier protein (R04963, EC 2.3.1.179, 2.3.1.41). Catalysed by 3-oxoacyl-[acyl-carrier-protein] synthase I: SCE1572_06405, SCE1572_18670, SCE1572_19235, SCE1572_30535; 3-oxoacyl-[acyl-carrier-protein] synthase II: SCE1572_15115, SCE1572_22915, SCE1572_25000, SCE1572_35275.
18) 3-Oxododecanoyl-[acp] => (3R)-3-Hydroxydodecanoyl-[acyl-carrier protein]. (3R)-3-Hydroxydodecanoyl-[acyl-carrier protein] + NADP+ <=> 3-Oxododecanoyl-[acp] + NADPH + H+ (R04964, EC 1.1.1.100). Catalysed by 3-oxoacyl-[acyl-carrier protein] reductase: SCE1572_10430, SCE1572_22925, SCE1572_24535, SCE1572_28700, SCE1572_31220, SCE1572_32535, SCE1572_39910, SCE1572_46120, SCE1572_48730, SCE1572_50575, SCE1572_52440.
19) (3R)-3-Hydroxydodecanoyl-[acyl-carrier protein] => trans-Dodec-2-enoyl-[acp]. (3R)-3-Hydroxydodecanoyl-[acyl-carrier protein] <=> trans-Dodec-2-enoyl-[acp] + H2O (R04965, EC 4.2.1.59). Catalysed by 3-hydroxyacyl-[acyl-carrier-protein] dehydratase: SCE1572_17495.
20) trans-Dodec-2-enoyl-[acp] => Dodecanoyl-[acyl-carrier protein]. Dodecanoyl-[acyl-carrier protein] + NAD+ <=> trans-Dodec-2-enoyl-[acp] + NADH + H+ (R04724, EC 1.3.1.9). Catalysed by enoyl-[acyl-carrier protein] reductase / trans-2-enoyl-CoA reductase (NAD+): SCE1572_36095.
21) Dodecanoyl-[acyl-carrier protein] + Malonyl-[acyl-carrier protein] => 3-Oxotetradecanoyl-[acp]. Dodecanoyl-[acyl-carrier protein] + Malonyl-[acyl-carrier protein] <=> 3-Oxotetradecanoyl-[acp] + CO2 + Acyl-carrier protein (R04726, EC 2.3.1.179, 2.3.1.41). Catalysed by 3-oxoacyl-[acyl-carrier-protein] synthase I: SCE1572_06405, SCE1572_18670, SCE1572_19235, SCE1572_30535; 3-oxoacyl-[acyl-carrier-protein] synthase II: SCE1572_15115, SCE1572_22915, SCE1572_25000, SCE1572_35275.
22) 3-Oxotetradecanoyl-[acp] => (3R)-3-Hydroxytetradecanoyl-[acyl-carrier protein]. (3R)-3-Hydroxytetradecanoyl-[acyl-carrier protein] + NADP+ <=> 3-Oxotetradecanoyl-[acp] + NADPH + H+ (R04566, EC 1.1.1.100). Catalysed by 3-oxoacyl-[acyl-carrier protein] reductase: SCE1572_10430, SCE1572_22925, SCE1572_24535, SCE1572_28700, SCE1572_31220, SCE1572_32535, SCE1572_39910, SCE1572_46120, SCE1572_48730, SCE1572_50575, SCE1572_52440.
23) (3R)-3-Hydroxytetradecanoyl-[acyl-carrier protein] => trans-Tetradec-2-enoyl-[acp]. (3R)-3-Hydroxytetradecanoyl-[acyl-carrier protein] <=> trans-Tetradec-2-enoyl-[acp] + H2O (R04568, EC 4.2.1.59). Catalysed by 3-hydroxyacyl-[acyl-carrier-protein] dehydratase: SCE1572_17495.
24) trans-Tetradec-2-enoyl-[acp] => Tetradecanoyl-[acp]. Tetradecanoyl-[acp] + NAD+ <=> trans-Tetradec-2-enoyl-[acp] + NADH + H+ (R04966, EC 1.3.1.9). Catalysed by enoyl-[acyl-carrier protein] reductase / trans-2-enoyl-CoA reductase (NAD+): SCE1572_36095.
25) Tetradecanoyl-[acp] + Malonyl-[acyl-carrier protein] => 3-Oxohexadecanoyl-[acp]. Tetradecanoyl-[acp] + Malonyl-[acyl-carrier protein] <=> 3-Oxohexadecanoyl-[acp] + CO2 + Acyl-carrier protein (R04968, EC 2.3.1.179, 2.3.1.41). Catalysed by 3-oxoacyl-[acyl-carrier-protein] synthase I: SCE1572_06405, SCE1572_18670, SCE1572_19235, SCE1572_30535; 3-oxoacyl-[acyl-carrier-protein] synthase II: SCE1572_15115, SCE1572_22915, SCE1572_25000, SCE1572_35275.
26) 3-Oxohexadecanoyl-[acp] => (3R)-3-Hydroxypalmitoyl-[acyl-carrier protein]. (3R)-3-Hydroxypalmitoyl-[acyl-carrier protein] + NADP+ <=> 3-Oxohexadecanoyl-[acp] + NADPH + H+ (R04543, EC 1.1.1.100). Catalysed by 3-oxoacyl-[acyl-carrier protein] reductase: SCE1572_10430, SCE1572_22925, SCE1572_24535, SCE1572_28700, SCE1572_31220, SCE1572_32535, SCE1572_39910, SCE1572_46120, SCE1572_48730, SCE1572_50575, SCE1572_52440.
27) (3R)-3-Hydroxypalmitoyl-[acyl-carrier protein] => trans-Hexadec-2-enoyl-[acp]. (3R)-3-Hydroxypalmitoyl-[acyl-carrier protein] <=> trans-Hexadec-2-enoyl-[acp] + H2O (R04544, EC 4.2.1.59). Catalysed by 3-hydroxyacyl-[acyl-carrier-protein] dehydratase: SCE1572_17495.
28) trans-Hexadec-2-enoyl-[acp] => Hexadecanoyl-[acp]. Hexadecanoyl-[acp] + NAD+ <=> trans-Hexadec-2-enoyl-[acp] + NADH + H+ (R04969, EC 1.3.1.9). Catalysed by enoyl-[acyl-carrier protein] reductase / trans-2-enoyl-CoA reductase (NAD+): SCE1572_36095.

beta-Oxidation (module M00087, complete in this genome):
1) Palmitoyl-CoA => trans-Hexadec-2-enoyl-CoA. Palmitoyl-CoA + FAD <=> trans-Hexadec-2-enoyl-CoA + FADH2 (R01279, EC 1.3.8.7). Catalysed by acyl-CoA dehydrogenase: SCE1572_12180, SCE1572_17460, SCE1572_29495.
2) trans-Hexadec-2-enoyl-CoA <=> (S)-3-Hydroxyhexadecanoyl-CoA. (S)-3-Hydroxyhexadecanoyl-CoA <=> trans-Hexadec-2-enoyl-CoA + H2O (R04738, EC 4.2.1.17). Catalysed by 3-hydroxyacyl-CoA dehydrogenase / enoyl-CoA hydratase / 3-hydroxybutyryl-CoA epimerase: fadJ (SCE1572_00280).
3) (S)-3-Hydroxyhexadecanoyl-CoA <=> 3-Oxopalmitoyl-CoA. (S)-3-Hydroxyhexadecanoyl-CoA + NAD+ <=> 3-Oxopalmitoyl-CoA + NADH + H+ (R04737, EC 1.1.1.35). Catalysed by 3-hydroxyacyl-CoA dehydrogenase / enoyl-CoA hydratase / 3-hydroxybutyryl-CoA epimerase: fadJ; 3-hydroxyacyl-CoA dehydrogenase: SCE1572_43695.
4) 3-Oxopalmitoyl-CoA <=> Tetradecanoyl-CoA + Acetyl-CoA. Tetradecanoyl-CoA + Acetyl-CoA <=> CoA + 3-Oxopalmitoyl-CoA (R03991, EC 2.3.1.16). Catalysed by acetyl-CoA acyltransferase: fadI (SCE1572_00285), SCE1572_43690.
5) Tetradecanoyl-CoA => trans-Tetradec-2-enoyl-CoA. Tetradecanoyl-CoA + FAD <=> trans-Tetradec-2-enoyl-CoA + FADH2 (R03990, EC 1.3.8.7). Catalysed by acyl-CoA dehydrogenase: SCE1572_12180, SCE1572_17460, SCE1572_29495.
6) trans-Tetradec-2-enoyl-CoA <=> (S)-3-Hydroxytetradecanoyl-CoA. (S)-3-Hydroxytetradecanoyl-CoA <=> trans-Tetradec-2-enoyl-CoA + H2O (R04740, EC 4.2.1.17). Catalysed by 3-hydroxyacyl-CoA dehydrogenase / enoyl-CoA hydratase / 3-hydroxybutyryl-CoA epimerase: fadJ.
7) (S)-3-Hydroxytetradecanoyl-CoA <=> 3-Oxotetradecanoyl-CoA. (S)-3-Hydroxytetradecanoyl-CoA + NAD+ <=> 3-Oxotetradecanoyl-CoA + NADH (R04739, EC 1.1.1.35). Catalysed by 3-hydroxyacyl-CoA dehydrogenase / enoyl-CoA hydratase / 3-hydroxybutyryl-CoA epimerase: fadJ; 3-hydroxyacyl-CoA dehydrogenase: SCE1572_43695.
8) 3-Oxotetradecanoyl-CoA <=> Lauroyl-CoA + Acetyl-CoA. Lauroyl-CoA + Acetyl-CoA <=> CoA + 3-Oxotetradecanoyl-CoA (R03858, EC 2.3.1.16). Catalysed by acetyl-CoA acyltransferase: fadI, SCE1572_43690.
9) Lauroyl-CoA => 2-trans-Dodecenoyl-CoA. Lauroyl-CoA + FAD <=> 2-trans-Dodecenoyl-CoA + FADH2 (R03857, EC 1.3.8.7). Catalysed by acyl-CoA dehydrogenase: SCE1572_12180, SCE1572_17460, SCE1572_29495.
10) 2-trans-Dodecenoyl-CoA <=> (S)-3-Hydroxydodecanoyl-CoA. (S)-3-Hydroxydodecanoyl-CoA <=> 2-trans-Dodecenoyl-CoA + H2O (R04170, EC 4.2.1.17). Catalysed by 3-hydroxyacyl-CoA dehydrogenase / enoyl-CoA hydratase / 3-hydroxybutyryl-CoA epimerase: fadJ.
11) (S)-3-Hydroxydodecanoyl-CoA <=> 3-Oxododecanoyl-CoA. (S)-3-Hydroxydodecanoyl-CoA + NAD+ <=> 3-Oxododecanoyl-CoA + NADH + H+ (R04741, EC 1.1.1.35). Catalysed by 3-hydroxyacyl-CoA dehydrogenase / enoyl-CoA hydratase / 3-hydroxybutyryl-CoA epimerase: fadJ; 3-hydroxyacyl-CoA dehydrogenase: SCE1572_43695.
12) 3-Oxododecanoyl-CoA <=> Decanoyl-CoA + Acetyl-CoA. Decanoyl-CoA + Acetyl-CoA <=> CoA + 3-Oxododecanoyl-CoA (R04742, EC 2.3.1.16). Catalysed by acetyl-CoA acyltransferase: fadI, SCE1572_43690.
13) Decanoyl-CoA => trans-Dec-2-enoyl-CoA. Decanoyl-CoA + FAD <=> trans-Dec-2-enoyl-CoA + FADH2 (R04754, EC 1.3.8.7). Catalysed by acyl-CoA dehydrogenase: SCE1572_12180, SCE1572_17460, SCE1572_29495.
14) trans-Dec-2-enoyl-CoA <=> (S)-Hydroxydecanoyl-CoA. (S)-Hydroxydecanoyl-CoA <=> trans-Dec-2-enoyl-CoA + H2O (R04744, EC 4.2.1.17). Catalysed by 3-hydroxyacyl-CoA dehydrogenase / enoyl-CoA hydratase / 3-hydroxybutyryl-CoA epimerase: fadJ.
15) (S)-Hydroxydecanoyl-CoA <=> 3-Oxodecanoyl-CoA. (S)-Hydroxydecanoyl-CoA + NAD+ <=> 3-Oxodecanoyl-CoA + NADH + H+ (R04743, EC 1.1.1.35). Catalysed by 3-hydroxyacyl-CoA dehydrogenase: SCE1572_43695.
16) 3-Oxodecanoyl-CoA <=> Octanoyl-CoA + Acetyl-CoA. Octanoyl-CoA + Acetyl-CoA <=> CoA + 3-Oxodecanoyl-CoA (R03778, EC 2.3.1.16). Catalysed by acetyl-CoA acyltransferase: fadI, SCE1572_43690.
17) Octanoyl-CoA => trans-Oct-2-enoyl-CoA. Octanoyl-CoA + FAD <=> trans-Oct-2-enoyl-CoA + FADH2 (R03777, EC 1.3.8.7). Catalysed by acyl-CoA dehydrogenase: SCE1572_12180, SCE1572_17460, SCE1572_29495.
18) trans-Oct-2-enoyl-CoA <=> (S)-3-Hydroxyoctanoyl-CoA. (S)-3-Hydroxyoctanoyl-CoA <=> trans-Oct-2-enoyl-CoA + H2O (R04746, EC 4.2.1.17). Catalysed by 3-hydroxyacyl-CoA dehydrogenase / enoyl-CoA hydratase / 3-hydroxybutyryl-CoA epimerase: fadJ.
19) (S)-3-Hydroxyoctanoyl-CoA <=> 3-Oxooctanoyl-CoA. (S)-3-Hydroxyoctanoyl-CoA + NAD+ <=> 3-Oxooctanoyl-CoA + NADH + H+ (R04745, EC 1.1.1.35). Catalysed by 3-hydroxyacyl-CoA dehydrogenase / enoyl-CoA hydratase / 3-hydroxybutyryl-CoA epimerase: fadJ; 3-hydroxyacyl-CoA dehydrogenase: SCE1572_43695.
20) 3-Oxooctanoyl-CoA <=> Hexanoyl-CoA + Acetyl-CoA. Hexanoyl-CoA + Acetyl-CoA <=> CoA + 3-Oxooctanoyl-CoA (R04747, EC 2.3.1.16). Catalysed by acetyl-CoA acyltransferase: fadI, SCE1572_43690.
21) Hexanoyl-CoA => trans-Hex-2-enoyl-CoA. Hexanoyl-CoA + FAD <=> trans-Hex-2-enoyl-CoA + FADH2 (R04751, EC 1.3.8.7). Catalysed by acyl-CoA dehydrogenase: SCE1572_12180, SCE1572_17460, SCE1572_29495.
22) trans-Hex-2-enoyl-CoA <=> (S)-Hydroxyhexanoyl-CoA. (S)-Hydroxyhexanoyl-CoA <=> trans-Hex-2-enoyl-CoA + H2O (R04749, EC 4.2.1.17). Catalysed by 3-hydroxyacyl-CoA dehydrogenase / enoyl-CoA hydratase / 3-hydroxybutyryl-CoA epimerase: fadJ.
23) (S)-Hydroxyhexanoyl-CoA <=> 3-Oxohexanoyl-CoA. (S)-Hydroxyhexanoyl-CoA + NAD+ <=> 3-Oxohexanoyl-CoA + NADH + H+ (R04748, EC 1.1.1.35). Catalysed by 3-hydroxyacyl-CoA dehydrogenase / enoyl-CoA hydratase / 3-hydroxybutyryl-CoA epimerase: fadJ; 3-hydroxyacyl-CoA dehydrogenase: SCE1572_43695.
24) 3-Oxohexanoyl-CoA <=> Butanoyl-CoA + Acetyl-CoA. Acetyl-CoA + Butanoyl-CoA <=> CoA + 3-Oxohexanoyl-CoA (R01177, EC 2.3.1.16, 2.3.1.9). Catalysed by acetyl-CoA C-acetyltransferase: SCE1572_41455, SCE1572_44230; acetyl-CoA acyltransferase: fadI, SCE1572_43690.
25) Butanoyl-CoA <=> Crotonoyl-CoA. Butanoyl-CoA + FAD <=> FADH2 + Crotonoyl-CoA (R01175, EC 1.3.8.7). Catalysed by acyl-CoA dehydrogenase: SCE1572_12180, SCE1572_17460, SCE1572_29495.
26) Crotonoyl-CoA <=> (S)-3-Hydroxybutanoyl-CoA. (S)-3-Hydroxybutanoyl-CoA <=> Crotonoyl-CoA + H2O (R03026, EC 4.2.1.17). Catalysed by 3-hydroxyacyl-CoA dehydrogenase / enoyl-CoA hydratase / 3-hydroxybutyryl-CoA epimerase: fadJ.
27) (S)-3-Hydroxybutanoyl-CoA <=> Acetoacetyl-CoA. (S)-3-Hydroxybutanoyl-CoA + NAD+ <=> Acetoacetyl-CoA + NADH + H+ (R01975, EC 1.1.1.35). Catalysed by 3-hydroxyacyl-CoA dehydrogenase / enoyl-CoA hydratase / 3-hydroxybutyryl-CoA epimerase: fadJ; 3-hydroxyacyl-CoA dehydrogenase: SCE1572_43695.
28) Acetoacetyl-CoA <=> Acetyl-CoA. 2 Acetyl-CoA <=> CoA + Acetoacetyl-CoA (R00238, EC 2.3.1.16, 2.3.1.9). Catalysed by acetyl-CoA C-acetyltransferase: SCE1572_41455, SCE1572_44230; acetyl-CoA acyltransferase: fadI, SCE1572_43690.

Fatty acid biosynthesis, initiation (module M00082, complete in this genome):
1) Acetyl-CoA => Malonyl-CoA. ATP + Acetyl-CoA + HCO3- <=> ADP + Orthophosphate + Malonyl-CoA (R00742, EC 6.4.1.2). Catalysed by acetyl-CoA carboxylase, biotin carboxylase subunit: SCE1572_23555; acetyl-CoA carboxylase carboxyl transferase subunit alpha: SCE1572_44025; acetyl-CoA carboxylase carboxyl transferase subunit beta: SCE1572_34375; acetyl-CoA carboxylase biotin carboxyl carrier protein: SCE1572_22280, SCE1572_23560.
2) Malonyl-CoA => Malonyl-[acyl-carrier protein]. Malonyl-CoA + Acyl-carrier protein <=> CoA + Malonyl-[acyl-carrier protein] (R01626, EC 2.3.1.39). Catalysed by [acyl-carrier-protein] S-malonyltransferase: SCE1572_22930.
3) From the substrate of step 1: Acetyl-CoA => Acetyl-[acyl-carrier protein]. Reaction R01624. No gene is listed for this step.
4) Acetyl-[acyl-carrier protein] + Malonyl-[acyl-carrier protein] => Acetoacetyl-[acp]. Reaction R04355 (SCE1572_06405, SCE1572_18670, SCE1572_19235, SCE1572_30535, SCE1572_15115, SCE1572_22915, SCE1572_25000, SCE1572_35275), as in step 1 of module M00083.
  Alternative to steps 3-4: Acetyl-CoA + Malonyl-[acyl-carrier protein] => Acetoacetyl-[acp]. Acetyl-CoA + Malonyl-[acyl-carrier protein] <=> Acetoacetyl-[acp] + CoA + CO2 (R10707, EC 2.3.1.180). Catalysed by 3-oxoacyl-[acyl-carrier-protein] synthase III: SCE1572_01440, SCE1572_04850, SCE1572_15595, SCE1572_22935, SCE1572_30720, SCE1572_46175.

Further reactions:
  Hexadecanoic acid => Palmitoyl-CoA. ATP + Hexadecanoic acid + CoA <=> AMP + Palmitoyl-CoA + Diphosphate (R01280, EC 6.2.1.3). Catalysed by long-chain-fatty-acid---CoA ligase: SCE1572_06475, SCE1572_32365, SCE1572_49890.
  Hexadecanoyl-[acp] => 3-Oxostearoyl-[acp]. Hexadecanoyl-[acp] + Malonyl-[acyl-carrier protein] <=> 3-Oxostearoyl-[acp] + Acyl-carrier protein + CO2 (R07762, EC 2.3.1.179, 2.3.1.41). Catalysed by 3-oxoacyl-[acyl-carrier-protein] synthase I: SCE1572_06405, SCE1572_18670, SCE1572_19235, SCE1572_30535; 3-oxoacyl-[acyl-carrier-protein] synthase II: SCE1572_15115, SCE1572_22915, SCE1572_25000, SCE1572_35275.
  3-Oxostearoyl-[acp] => (3R)-3-Hydroxyoctadecanoyl-[acyl-carrier protein]. 3-Oxostearoyl-[acp] + NADPH + H+ <=> (3R)-3-Hydroxyoctadecanoyl-[acyl-carrier protein] + NADP+ (R07763, EC 1.1.1.100). Catalysed by 3-oxoacyl-[acyl-carrier protein] reductase: SCE1572_10430, SCE1572_22925, SCE1572_24535, SCE1572_28700, SCE1572_31220, SCE1572_32535, SCE1572_39910, SCE1572_46120, SCE1572_48730, SCE1572_50575, SCE1572_52440.
  (3R)-3-Hydroxyoctadecanoyl-[acyl-carrier protein] => (2E)-Octadecenoyl-[acp]. (3R)-3-Hydroxyoctadecanoyl-[acyl-carrier protein] <=> (2E)-Octadecenoyl-[acp] + H2O (R07764, EC 2.3.1.-, 4.2.1.-). Catalysed by 3-hydroxyacyl-[acyl-carrier-protein] dehydratase: SCE1572_17495.
  Links Octadecanoyl-[acyl-carrier protein] and Oleoyl-[acyl-carrier protein]. Octadecanoyl-[acyl-carrier protein] + 2 Reduced ferredoxin + Oxygen + 2 H+ <=> Oleoyl-[acyl-carrier protein] + 2 Oxidized ferredoxin + 2 H2O (R03370, EC 1.14.19.2). Catalysed by acyl-[acyl-carrier protein] desaturase: SCE1572_15120.
  Links Stearoyl-CoA and Oleoyl-CoA. Stearoyl-CoA + 2 Ferrocytochrome b5 + Oxygen + 2 H+ <=> Oleoyl-CoA + 2 Ferricytochrome b5 + 2 H2O (R02222, EC 1.14.19.1). Catalysed by stearoyl-CoA desaturase (Delta-9 desaturase): SCE1572_22085, SCE1572_36100, SCE1572_42185.
  Malonate => Malonyl-CoA. ATP + Malonate + CoA <=> AMP + Diphosphate + Malonyl-CoA (R12300, EC 6.2.1.76, 6.2.1.-). Catalysed by malonyl-CoA/methylmalonyl-CoA synthetase: SCE1572_44155.

Modules complete in this genome:
  beta-Oxidation, acyl-CoA synthesis (M00086)
  Fatty acid biosynthesis, initiation (M00082)
  Fatty acid biosynthesis, elongation (M00083)
  beta-Oxidation (M00087)
